Propanoate metabolism in Homo sapiens
Subsystem of S1SBMLmodel (MolecularBioinformatics/NAD-GSMM), a genome-scale metabolic model of Homo sapiens. It holds 3 reactions and 3 genes.

1. ACCOALm ATP + Propanoate + CoA --> AMP + Diphosphate + Propanoyl-CoA (ACCOALm), EC 6.2.1.1
   ATP + CoA + Propanoate -> AMP + Propanoyl-CoA + Diphosphate  (unknownCompartment2)
   Genes: ACSS3

2. MMEm (R)-Methylmalonyl-CoA --> (S)-Methylmalonyl-CoA (MMEm), EC 5.1.99.1
   (R)-Methylmalonyl-CoA <-> (S)-Methylmalonyl-CoA  (unknownCompartment2)
   Genes: MCEE

3. MMMm (R)-Methylmalonyl-CoA --> Succinyl-CoA (MMMm), EC 5.4.99.2
   (R)-Methylmalonyl-CoA <-> Succinyl-CoA  (unknownCompartment2)
   Genes: MMUT